One subsystem of AGORA2 Acinetobacter baumannii AA 014, a genome-scale metabolic model of Acinetobacter baumannii AA 014, version 2.01: 20 reactions and 8 genes.

reaction | equation | compartment | EC | gene rule | PMID
oxidoreductase | 2-Octaprenyl-3-methyl-6-methoxy-1,4-benzoquinone + Nicotinamide adenine dinucleotide phosphate - reduced + O2 => Water + Nicotinamide adenine dinucleotide phosphate + 2-Octaprenyl-3-methyl-5-hydroxy-6-methoxy-1,4-benzoquinone | cytosol | 1.14.13.- | 903937.3.505_16.peg | -
3-demethylubiquinone-9 3-o-methyltransferase | S-Adenosyl-L-methionine + 2-Octaprenyl-3-methyl-5-hydroxy-6-methoxy-1,4-benzoquinone <=> S-Adenosyl-L-homocysteine + Ubiquinone-8 | cytosol | 2.1.1.64 | 903937.3.2777_11.peg | -
S-adenosylmethione:2-demthylmenaquinone methyltransferase (menaquinone 8) | 2-Demethylmenaquinone 8 + S-Adenosyl-L-methionine <=> S-Adenosyl-L-homocysteine + proton + Menaquinone 8 | cytosol | - | 903937.3.36.peg | -
Chorismate pyruvate lyase | chorismate => 4-hydroxybenzoate + Pyruvate | cytosol | 4.1.3.40 | 903937.3.3333_1.peg | -
Hydroxybenzoate octaprenyltransferase | 4-hydroxybenzoate + all-trans-Octaprenyl diphosphate => 3-Octaprenyl-4-hydroxybenzoate + Diphosphate | cytosol | 2.5.1.39 | 903937.3.3332_4.peg | -
Octaprenyl-hydroxybenzoate decarboxylase | 3-Octaprenyl-4-hydroxybenzoate + proton => 2-Octaprenylphenol + Carbon dioxide | cytosol | 4.1.1.- | 903937.3.39_7.peg | -
2-Octaprenylphenol hydroxylase (anaerobic) | 2-Octaprenylphenol + 2 ATP + 3 Water + Nicotinamide adenine dinucleotide => 2-Octaprenyl-6-hydroxyphenol + 2 ADP + 3 proton + Nicotinamide adenine dinucleotide - reduced + 2 hydrogenphosphate | cytosol | - | - | -
2-octaprenyl-6-hydroxyphenol methylase | 2-Octaprenyl-6-hydroxyphenol + S-Adenosyl-L-methionine => 2-Octaprenyl-6-methoxyphenol + S-Adenosyl-L-homocysteine + proton | cytosol | 2.1.1.222, 2.1.1.64 | 903937.3.2777_11.peg | -
2-octaprenyl-6-methoxyphenol hydroxylase | 2-Octaprenyl-6-methoxyphenol + O2 => 2-Octaprenyl-6-methoxy-1,4-benzoquinone + Water | cytosol | 1.14.13.- | 903937.3.506.peg | -
2-octaprenyl-6-methoxyphenol hydroxylase (anaerobic) | 2-Octaprenyl-6-methoxyphenol + 2 ATP + 3 Water + Nicotinamide adenine dinucleotide => 2-Octaprenyl-6-methoxy-1,4-benzoquinol + 2 ADP + 3 proton + Nicotinamide adenine dinucleotide - reduced + 2 hydrogenphosphate | cytosol | 1.14.13.- | - | -
2-Octaprenyl-6-methoxy-benzoquinol methylase | 2-Octaprenyl-6-methoxy-1,4-benzoquinol + S-Adenosyl-L-methionine => 2-Octaprenyl-3-methyl-6-methoxy- 1,4-benzoquinol + S-Adenosyl-L-homocysteine + proton | cytosol | 2.1.1.201 | - | -
2-Octaprenyl-3-methyl-6-methoxy-1,4-benzoquinol hydroxylase (anaerobic) | 2-Octaprenyl-3-methyl-6-methoxy- 1,4-benzoquinol + 2 ATP + 3 Water + Nicotinamide adenine dinucleotide => 2-Octaprenyl-3-methyl-5-hydroxy-6-methoxy-1,4-benzoquinol + 2 ADP + 3 proton + Nicotinamide adenine dinucleotide - reduced + 2 hydrogenphosphate | cytosol | 1.14.13.- | - | -
3-Dimethylubiquinonol 3-methyltransferase | 2-Octaprenyl-3-methyl-5-hydroxy-6-methoxy-1,4-benzoquinol + S-Adenosyl-L-methionine => S-Adenosyl-L-homocysteine + proton + Ubiquinol-8 | cytosol | 2.1.1.64 | - | -
2 succinyl 6 hydroxy 2 4 cyclohexadiene 1 carboxylate synthase | 2-Oxoglutarate + proton + Isochorismate <=> 2-Succinyl-6-hydroxy-2,4-cyclohexadiene-1-carboxylate + Carbon dioxide + Pyruvate | cytosol | 4.2.99.20, 2.2.1.9 | - | -
O-succinylbenzoate-CoA synthase | 2-Succinyl-6-hydroxy-2,4-cyclohexadiene-1-carboxylate => Water + o-Succinylbenzoate | cytosol | 4.2.1.- | - | -
o-succinylbenzoate-CoA ligase | ATP + Coenzyme A + o-Succinylbenzoate => AMP + Diphosphate + O-Succinylbenzoyl-CoA | cytosol | 6.2.1.26 | - | -
naphthoate synthase | O-Succinylbenzoyl-CoA => Coenzyme A + 1,4-Dihydroxy-2-naphthoate | cytosol | 4.1.3.36 | - | -
1,4-dihydroxy-2-naphthoate octaprenyltransferase | 1,4-Dihydroxy-2-naphthoate + proton + all-trans-Octaprenyl diphosphate => 2-Demethylmenaquinol 8 + Carbon dioxide + Diphosphate | cytosol | 2.5.1.74 | - | -
S-adenosylmethione:2-demthylmenaquinole methyltransferase (menaquinone 8) | 2-Demethylmenaquinol 8 + S-Adenosyl-L-methionine => S-Adenosyl-L-homocysteine + proton + Menaquinol 8 | cytosol | 2.1.1.163 | - | -
isochorismate synthase | chorismate <=> Isochorismate | cytosol | 5.4.99.6 | ACINAA014_RS21005 | -

Subsystem: Ubiquinone and other terpenoid-quinone biosynthesis